Streptomycin biosynthesis in Gardnerella vaginalis
Subsystem of 2702.168 (emmamglass/Gardnerella_Pangenome), a genome-scale metabolic model of Gardnerella vaginalis. It holds 6 reactions and 8 genes.
The model file names no subsystems; reactions are grouped by the subsystem or pathway that their identifiers have in BiGG, VMH, KEGG or MetaCyc, so a group may be only a fragment of its pathway.
Gene identifiers with a prefix, such as pmo:Pmob_0855, appear to be sequence matches in KEGG and can belong to other species.

1. Hexokinase, EC 2.7.1.1, 2.7.1.2
   ATP + D-Glucose <-> D-glucose-6-phosphate + ADP + H+  (cytosol)
   Genes: pmo:Pmob_0855 or gvg:HMPREF0421_20174 or gvg:HMPREF0421_20897

2. 1D-myo-inositol-3-phosphate lyase (isomerizing), EC 5.5.1.4
   6-O-phosphonato-alpha-D-glucopyranose -> Inositol 3-phosphate  (cytosol)
   Genes: gvg:HMPREF0421_20264

3. Myo-Inositol-1(Or 4)-Monophosphatase, EC 3.1.3.25
   Inositol 3-phosphate + H2O -> Phosphate + L-Inositol  (cytosol)
   Genes: gvg:HMPREF0421_20796

4. Dttp:Alpha-D-Glucose-1-Phosphate Thymidylyltransferase, EC 2.7.7.24
   Glucose-1-phosphate + TTP <-> PPi + dTDPglucose  (cytosol)
   Genes: gvg:HMPREF0421_20399

5. Dtdp-Glucose 4,6-Dehydratase, EC 4.2.1.46
   dTDPglucose -> H2O + dTDP-4-oxo-6-deoxy-D-glucose  (cytosol)
   Genes: gvh:HMPREF9231_1155

6. dTDP-4-dehydro-6-deoxy-D-glucose 3,5-epimerase, EC 5.1.3.13
   dTDP-4-oxo-6-deoxy-D-glucose <-> dTDP-4-oxo-L-rhamnose  (cytosol)
   Genes: mhos:CXR34_13810